KG4_re.fbamodel (YunliEricHsieh/IMIC): Cell Envelope Biosynthesis
Organism: an organism or community that the file does not name
5 reactions and 2 genes.
The model file names no subsystems; reactions are grouped by the subsystem or pathway that their identifiers have in BiGG, VMH, KEGG or MetaCyc, so a group may be only a fragment of its pathway.

1. acyl-[acyl-carrier-protein] synthetase  (n-C16:1) (rxn08017_c0), EC 6.2.1.20
   ATP + ACP + hexadecenoate -> PPi + AMP + 2 H+ + Hexadecenoyl-ACP  (cytosol)
   Genes: gene-HLX46_RS08220

2. fatty-acid-CoA thioesterase (tetradecenoate) (rxn08442_c0)
   H2O + Tetradecenoyl-CoA -> CoA + 2 H+ + tetradecenoate  (cytosol)
   Genes: gene-HLX46_RS09360

3. acyl-[acyl-carrier-protein] synthetase  (n-C14:1) (rxn08015_c0), EC 6.2.1.20
   ATP + ACP + tetradecenoate -> PPi + AMP + 2 H+ + Tetradecenoyl-ACP  (cytosol)
   Genes: gene-HLX46_RS08220

4. laurate-[acyl-carrier-protein] ligase (rxn08020_c0), EC 6.2.1.20
   ATP + ddca + ACP -> PPi + AMP + H+ + Dodecanoyl-ACP  (cytosol)
   Genes: gene-HLX46_RS08220

5. myristoyl-CoA hydrolase (rxn08441_c0), EC 3.1.2.2
   H2O + Myristoyl-CoA -> CoA + H+ + Myristic acid  (cytosol)
   Genes: gene-HLX46_RS09360

Genes: gene-HLX46_RS08220, gene-HLX46_RS09360